Path2Models BMID000000140336: Chlorocyclohexane and chlorobenzene degradation
Organism: Methanohalobium evestigatum (strain DSM 3721 / OCM 161 / Z-7303)
3 reactions and 2 genes.
The model assigns no subsystems; reactions are grouped by the KEGG pathway of their KEGG reaction, so a group may be only a fragment of its pathway. Arrows are two-way because the pipeline did not curate directions.

reaction | equation | compartment | EC | gene rule | PMID
benzene,NADH:oxygene 1,2-oxidoreductase | H(+) + NADH(2-) + benzene + dioxygen <=> cis-1,2-dihydrobenzene-1,2-diol + NAD(+) | intracellular | 1.14.12.3 | METEV_RS11010 [Metev_2200] | -
4-carboxymethylenebut-2-en-4-olide lactonohydrolase | H2O + trans-dienelactone <=> H(+) + maleylacetate | intracellular | 3.1.1.45 | MetaCyc_GHG3_1607_MONOMER | -
4-Carboxymethylenebut-2-en-4-olide lactonohydrolase | H2O + 4-carboxylatomethylenebut-2-en-4-olide <=> H(+) + maleylacetate | intracellular | 3.1.1.45 | MetaCyc_GHG3_1607_MONOMER | -

Genes: METEV_RS11010, MetaCyc_GHG3_1607_MONOMER